HepG2_ecModel_batch_MEM (SysBioChalmers/EnzymeConstrained_humanModels): Transport, mitochondrial
Organism: an organism or community that the file does not name
297 reactions and 36 genes.
The model file names no subsystems; reactions are grouped by the subsystem or pathway that their identifiers have in BiGG, VMH, KEGG or MetaCyc, so a group may be only a fragment of its pathway.

- 5beta-cholestan-3alpha,7alpha,12alpha,24(S)-tetrol [cytosol] → 5beta-cholestan-3alpha,7alpha,12alpha,24(S)-tetrol [mitochondria]. HMR 1744, no gene assigned.
- 5beta-cholestan-3alpha,7alpha,24(S)-triol [cytosol] → 5beta-cholestan-3alpha,7alpha,24(S)-triol [mitochondria]. HMR 1745, no gene assigned.
- tetraHCA [mitochondria] → tetraHCA [cytosol]. HMR 1752, no gene assigned.
- 3,7,24THCA [mitochondria] → 3,7,24THCA [cytosol]. HMR 1753, no gene assigned.
- acyl-CoA-CL pool [cytosol] → acyl-CoA-CL pool [mitochondria]. HMR_0578, no gene assigned.
- L-carnitine [cytosol] → L-carnitine [mitochondria]. HMR_2590, encoded by SLC25A20 or SLC22A5.
- aminoacetone [mitochondria] → aminoacetone [cytosol]. HMR_3954, no gene assigned.
- protoporphyrinogen IX [cytosol] → protoporphyrinogen IX [mitochondria]. HMR_4754, encoded by ABCB6.
- O2 [cytosol] → O2 [mitochondria]. HMR_4898, no gene assigned.
- ATP [cytosol] + Pi [mitochondria] → ATP [mitochondria] + Pi [cytosol]. HMR_4905, no gene assigned.
- CoA [cytosol] → CoA [mitochondria]. HMR_4914, encoded by SLC25A16.
- CO2 [cytosol] → CO2 [mitochondria]. HMR_4922, no gene assigned.
- H+ [cytosol] + pyruvate [cytosol] → H+ [mitochondria] + pyruvate [mitochondria]. HMR_4926, encoded by MPC1 or MPC2.
- acetoacetate [cytosol] + H+ [cytosol] → acetoacetate [mitochondria] + H+ [mitochondria]. HMR_4977, encoded by SLC16A1.
- deoxyguanosine [cytosol] → deoxyguanosine [mitochondria]. HMR_4997, encoded by SLC29A1.
- folate [cytosol] → folate [mitochondria]. HMR_5006, no gene assigned.
- H+ [cytosol] + Pi [cytosol] → H+ [mitochondria] + Pi [mitochondria]. HMR_5043, encoded by SLC25A3.
- asparagine [cytosol] → asparagine [mitochondria]. HMR_5096, no gene assigned.
- glutamine [cytosol] + H+ [cytosol] → glutamine [mitochondria] + H+ [mitochondria]. HMR_5101, no gene assigned.
- H+ [cytosol] + isoleucine [cytosol] → H+ [mitochondria] + isoleucine [mitochondria]. HMR_5107, no gene assigned.
- H+ [cytosol] + valine [cytosol] → H+ [mitochondria] + valine [mitochondria]. HMR_5118, no gene assigned.
- glutamate [cytosol] + H+ [cytosol] → glutamate [mitochondria] + H+ [mitochondria]. HMR_5122, encoded by SLC25A22.
- STAR [mitochondria] → STAR [cytosol]. HMR_5225, no gene assigned.
- Fe2+ [cytosol] → Fe2+ [mitochondria]. HMR_5420, encoded by SLC25A37 or SLC25A28.
- ADP [cytosol] + ATP [mitochondria] → ADP [mitochondria] + ATP [cytosol]. HMR_6328, encoded by SLC25A5 or SLC25A4 or SLC25A6.
- ATP [mitochondria] + dATP [cytosol] → ATP [cytosol] + dATP [mitochondria]. HMR_6338, encoded by SLC25A19.
- ATP [mitochondria] + dGTP [cytosol] → ATP [cytosol] + dGTP [mitochondria]. HMR_6339, encoded by SLC25A19.
- ATP [mitochondria] + dUTP [cytosol] → ATP [cytosol] + dUTP [mitochondria]. HMR_6340, encoded by SLC25A19.
- ADP [mitochondria] + dATP [cytosol] → ADP [cytosol] + dATP [mitochondria]. HMR_6341, encoded by SLC25A19.
- ADP [mitochondria] + dGTP [cytosol] → ADP [cytosol] + dGTP [mitochondria]. HMR_6342, encoded by SLC25A19.
- ADP [mitochondria] + dUTP [cytosol] → ADP [cytosol] + dUTP [mitochondria]. HMR_6343, encoded by SLC25A19.
- 13-carboxy-alpha-tocotrienol [cytosol] → 13-carboxy-alpha-tocotrienol [mitochondria]. HMR_6431, no gene assigned.
- 13-carboxy-gamma-tocotrienol [cytosol] → 13-carboxy-gamma-tocotrienol [mitochondria]. HMR_6446, no gene assigned.
- gamma-carboxyethyl-hydroxychroman [mitochondria] → gamma-carboxyethyl-hydroxychroman [cytosol]. HMR_6454, no gene assigned.
- 13-carboxy-gamma-tocopherol [cytosol] → 13-carboxy-gamma-tocopherol [mitochondria]. HMR_6469, no gene assigned.
- 13-carboxy-alpha-tocopherol [cytosol] → 13-carboxy-alpha-tocopherol [mitochondria]. HMR_6481, no gene assigned.
- H+ [cytosol] → H+ [mitochondria]. HMR_7638, encoded by SLC25A14 or SLC25A27 or UCP2.
- SAH [cytosol] + SAM [mitochondria] → SAH [mitochondria] + SAM [cytosol]. HMR_7769, encoded by SLC25A26.
- ATP [mitochondria] + dTTP [cytosol] → ATP [cytosol] + dTTP [mitochondria]. HMR_7833, encoded by SLC25A19.
- ADP [mitochondria] + dTTP [cytosol] → ADP [cytosol] + dTTP [mitochondria]. HMR_7834, encoded by SLC25A19.
- ADP [mitochondria] + dCTP [cytosol] → ADP [cytosol] + dCTP [mitochondria]. HMR_7845, encoded by SLC25A19.
- ATP [mitochondria] + dCTP [cytosol] → ATP [cytosol] + dCTP [mitochondria]. HMR_7846, encoded by SLC25A19.
- cob(II)alamin [cytosol] → cob(II)alamin [mitochondria]. HMR_8614, no gene assigned.
- N-acetyl-L-aspartate [mitochondria] → N-acetyl-L-aspartate [cytosol]. HMR_8627, no gene assigned.
- O2 [mitochondria] → O2 [cytosol]. (reversible), no gene assigned.
- CoA [mitochondria] → CoA [cytosol]. (reversible), encoded by SLC25A16.
- CO2 [mitochondria] → CO2 [cytosol]. (reversible), no gene assigned.
- H+ [mitochondria] + Pi [mitochondria] → H+ [cytosol] + Pi [cytosol]. (reversible), encoded by SLC25A3.
- ADP [mitochondria] + ATP [cytosol] → ADP [cytosol] + ATP [mitochondria]. (reversible), encoded by SLC25A5 or SLC25A4 or SLC25A6.
- SAH [mitochondria] + SAM [cytosol] → SAH [cytosol] + SAM [mitochondria]. (reversible), encoded by SLC25A26.
- 5beta-cholestane-3alpha,7alpha-diol [cytosol] → 5beta-cholestane-3alpha,7alpha-diol [mitochondria]. HMR_1679, no gene assigned.
- 5beta-cholestane-3alpha,7alpha-diol [mitochondria] → 5beta-cholestane-3alpha,7alpha-diol [cytosol]. (reversible), no gene assigned.
- AKG [cytosol] + L-2-aminoadipate [mitochondria] → AKG [mitochondria] + L-2-aminoadipate [cytosol]. HMR_8022, encoded by SLC25A21.
- 2-oxoadipate [cytosol] + AKG [mitochondria] → 2-oxoadipate [mitochondria] + AKG [cytosol]. HMR_4237, encoded by SLC25A21.
- 2-oxoadipate [mitochondria] + AKG [cytosol] → 2-oxoadipate [cytosol] + AKG [mitochondria]. (reversible), encoded by SLC25A21.
- AKG [mitochondria] + citrate [cytosol] + H+ [cytosol] → AKG [cytosol] + citrate [mitochondria] + H+ [mitochondria]. HMR_6286, encoded by SLC25A1.
- AKG [cytosol] + succinate [mitochondria] → AKG [mitochondria] + succinate [cytosol]. HMR_4851, encoded by SLC25A10.
- AKG [mitochondria] + H+ [cytosol] + isocitrate [cytosol] → AKG [cytosol] + H+ [mitochondria] + isocitrate [mitochondria]. HMR_6289, encoded by SLC25A1.
- AKG [cytosol] + malate [mitochondria] → AKG [mitochondria] + malate [cytosol]. HMR_4852, encoded by SLC25A11.
- AKG [mitochondria] + cis-aconitate [cytosol] + H+ [cytosol] → AKG [cytosol] + cis-aconitate [mitochondria] + H+ [mitochondria]. HMR_6293, encoded by SLC25A1.
- AKG [cytosol] + Pi [mitochondria] → AKG [mitochondria] + Pi [cytosol]. HMR_6330, encoded by SLC25A10.
- AKG [mitochondria] + L-2-aminoadipate [cytosol] → AKG [cytosol] + L-2-aminoadipate [mitochondria]. (reversible), encoded by SLC25A21.
- AKG [cytosol] + GSH [mitochondria] → AKG [mitochondria] + GSH [cytosol]. HMR_6391, encoded by SLC25A11.
- AKG [mitochondria] + succinate [cytosol] → AKG [cytosol] + succinate [mitochondria]. (reversible), encoded by SLC25A10.
- fumarate [cytosol] + succinate [mitochondria] → fumarate [mitochondria] + succinate [cytosol]. HMR_4854, encoded by SLC25A10.
- fumarate [mitochondria] + Pi [cytosol] → fumarate [cytosol] + Pi [mitochondria]. HMR_3971, encoded by SLC25A10.
- fumarate [cytosol] + malate [mitochondria] → fumarate [mitochondria] + malate [cytosol]. HMR_4855, encoded by SLC25A11.
- fumarate [mitochondria] + succinate [cytosol] → fumarate [cytosol] + succinate [mitochondria]. (reversible), encoded by SLC25A10.
- fumarate [cytosol] + thiosulfate [mitochondria] → fumarate [mitochondria] + thiosulfate [cytosol]. HMR_6521, encoded by SLC25A10.
- fumarate [mitochondria] + malate [cytosol] → fumarate [cytosol] + malate [mitochondria]. (reversible), encoded by SLC25A11.
- fumarate [cytosol] + sulfite [mitochondria] → fumarate [mitochondria] + sulfite [cytosol]. HMR_8741, encoded by SLC25A10.
- fumarate [mitochondria] + thiosulfate [cytosol] → fumarate [cytosol] + thiosulfate [mitochondria]. (reversible), encoded by SLC25A10.
- fumarate [cytosol] + sulfate [mitochondria] → fumarate [mitochondria] + sulfate [cytosol]. HMR_8742, encoded by SLC25A10.
- fumarate [mitochondria] + sulfite [cytosol] → fumarate [cytosol] + sulfite [mitochondria]. (reversible), encoded by SLC25A10.
- fumarate [cytosol] + Pi [mitochondria] → fumarate [mitochondria] + Pi [cytosol]. (reversible), encoded by SLC25A10.
- fumarate [mitochondria] + sulfate [cytosol] → fumarate [cytosol] + sulfate [mitochondria]. (reversible), encoded by SLC25A10.
- malate [cytosol] + sulfate [mitochondria] → malate [mitochondria] + sulfate [cytosol]. HMR_4867, encoded by SLC25A10.
- malate [mitochondria] + Pi [cytosol] → malate [cytosol] + Pi [mitochondria]. HMR_4865, encoded by SLC25A10.
- malate [cytosol] + sulfite [mitochondria] → malate [mitochondria] + sulfite [cytosol]. HMR_4868, encoded by SLC25A10.
- citrate [cytosol] + H+ [cytosol] + malate [mitochondria] → citrate [mitochondria] + H+ [mitochondria] + malate [cytosol]. HMR 4964, encoded by SLC25A1.
- citrate [mitochondria] + PEP [cytosol] → citrate [cytosol] + PEP [mitochondria]. HMR_4971, encoded by SLC25A1.
- citrate [cytosol] + isocitrate [mitochondria] → citrate [mitochondria] + isocitrate [cytosol]. HMR_4972, encoded by SLC25A1.
- cis-aconitate [cytosol] + citrate [mitochondria] → cis-aconitate [mitochondria] + citrate [cytosol]. HMR_6276, encoded by SLC25A1.
- cis-aconitate [mitochondria] + PEP [cytosol] → cis-aconitate [cytosol] + PEP [mitochondria]. HMR_6298, encoded by SLC25A1.
- cis-aconitate [cytosol] + isocitrate [mitochondria] → cis-aconitate [mitochondria] + isocitrate [cytosol]. HMR_6277, encoded by SLC25A1.
- cis-aconitate [mitochondria] + citrate [cytosol] → cis-aconitate [cytosol] + citrate [mitochondria]. (reversible), encoded by SLC25A1.
- cis-aconitate [cytosol] + H+ [cytosol] + succinate [mitochondria] → cis-aconitate [mitochondria] + H+ [mitochondria] + succinate [cytosol]. HMR_6294, encoded by SLC25A1.
- cis-aconitate [mitochondria] + isocitrate [cytosol] → cis-aconitate [cytosol] + isocitrate [mitochondria]. (reversible), encoded by SLC25A1.
- cis-aconitate [cytosol] + H+ [cytosol] + malate [mitochondria] → cis-aconitate [mitochondria] + H+ [mitochondria] + malate [cytosol]. HMR_6295, encoded by SLC25A1.
- malate [cytosol] + thiosulfate [mitochondria] → malate [mitochondria] + thiosulfate [cytosol]. HMR_6522, encoded by SLC25A10.
- H+ [cytosol] + isocitrate [cytosol] + malate [mitochondria] → H+ [mitochondria] + isocitrate [mitochondria] + malate [cytosol]. HMR_6291, encoded by SLC25A1.
- isocitrate [mitochondria] + PEP [cytosol] → isocitrate [cytosol] + PEP [mitochondria]. HMR_6297, encoded by SLC25A1.
- H+ [cytosol] + isocitrate [cytosol] + succinate [mitochondria] → H+ [mitochondria] + isocitrate [mitochondria] + succinate [cytosol]. HMR_6290, encoded by SLC25A1.
- succinate [cytosol] + sulfite [mitochondria] → succinate [mitochondria] + sulfite [cytosol]. HMR_4864, encoded by SLC25A10.
- Pi [cytosol] + succinate [mitochondria] → Pi [mitochondria] + succinate [cytosol]. HMR_4862, encoded by SLC25A10.
- Pi [mitochondria] + succinate [cytosol] → Pi [cytosol] + succinate [mitochondria]. (reversible), encoded by SLC25A10.
- citrate [cytosol] + H+ [cytosol] + succinate [mitochondria] → citrate [mitochondria] + H+ [mitochondria] + succinate [cytosol]. HMR_6287, encoded by SLC25A1.
- citrate [mitochondria] + isocitrate [cytosol] → citrate [cytosol] + isocitrate [mitochondria]. (reversible), encoded by SLC25A1.
- citrate [cytosol] + H+ [cytosol] + oxalate [mitochondria] → citrate [mitochondria] + H+ [mitochondria] + oxalate [cytosol]. HMR_6288, encoded by SLC25A1.
- oxalate [cytosol] + Pi [mitochondria] → oxalate [mitochondria] + Pi [cytosol]. (reversible), encoded by SLC25A10.
- H+ [cytosol] + isocitrate [cytosol] + oxalate [mitochondria] → H+ [mitochondria] + isocitrate [mitochondria] + oxalate [cytosol]. HMR_6292, encoded by SLC25A1.
- cis-aconitate [cytosol] + H+ [cytosol] + oxalate [mitochondria] → cis-aconitate [mitochondria] + H+ [mitochondria] + oxalate [cytosol]. HMR_6296, encoded by SLC25A1.
- oxalate [mitochondria] + Pi [cytosol] → oxalate [cytosol] + Pi [mitochondria]. HMR_6331, encoded by SLC25A10.
- citrate [cytosol] + PEP [mitochondria] → citrate [mitochondria] + PEP [cytosol]. (reversible), encoded by SLC25A1.
- succinate [mitochondria] + sulfite [cytosol] → succinate [cytosol] + sulfite [mitochondria]. (reversible), encoded by SLC25A10.
- malonate [cytosol] + sulfite [mitochondria] → malonate [mitochondria] + sulfite [cytosol]. HMR_4872, encoded by SLC25A10.
- malonate [mitochondria] + Pi [cytosol] → malonate [cytosol] + Pi [mitochondria]. HMR_4870, encoded by SLC25A10.
- malonate [cytosol] + sulfate [mitochondria] → malonate [mitochondria] + sulfate [cytosol]. HMR_4871, encoded by SLC25A10.
- malonate [mitochondria] + sulfate [cytosol] → malonate [cytosol] + sulfate [mitochondria]. (reversible), encoded by SLC25A10.
- malonate [cytosol] + Pi [mitochondria] → malonate [mitochondria] + Pi [cytosol]. (reversible), encoded by SLC25A10.
- malonate [mitochondria] + sulfite [cytosol] → malonate [cytosol] + sulfite [mitochondria]. (reversible), encoded by SLC25A10.
- malate [mitochondria] + sulfate [cytosol] → malate [cytosol] + sulfate [mitochondria]. (reversible), encoded by SLC25A10.
- AKG [mitochondria] + malate [cytosol] → AKG [cytosol] + malate [mitochondria]. (reversible), encoded by SLC25A11.
- malate [mitochondria] + sulfite [cytosol] → malate [cytosol] + sulfite [mitochondria]. (reversible), encoded by SLC25A10.
- malate [cytosol] + Pi [mitochondria] → malate [mitochondria] + Pi [cytosol]. (reversible), encoded by SLC25A10.
- malate [mitochondria] + thiosulfate [cytosol] → malate [cytosol] + thiosulfate [mitochondria]. (reversible), encoded by SLC25A10.
- isocitrate [cytosol] + PEP [mitochondria] → isocitrate [mitochondria] + PEP [cytosol]. (reversible), encoded by SLC25A1.
- cis-aconitate [cytosol] + PEP [mitochondria] → cis-aconitate [mitochondria] + PEP [cytosol]. (reversible), encoded by SLC25A1.
- AKG [mitochondria] + Pi [cytosol] → AKG [cytosol] + Pi [mitochondria]. (reversible), encoded by SLC25A10.
- AKG [mitochondria] + GSH [cytosol] → AKG [cytosol] + GSH [mitochondria]. (reversible), encoded by SLC25A11.
- GSH [mitochondria] + Pi [cytosol] → GSH [cytosol] + Pi [mitochondria]. (reversible), encoded by SLC25A10.
- GSH [cytosol] + Pi [mitochondria] → GSH [mitochondria] + Pi [cytosol]. HMR_4940, encoded by SLC25A10.
- 2-aminoadipate 6-semialdehyde [cytosol] + L-2-aminoadipate [mitochondria] → 2-aminoadipate 6-semialdehyde [mitochondria] + L-2-aminoadipate [cytosol]. HMR_4738, no gene assigned.
- 2-aminoadipate 6-semialdehyde [mitochondria] + L-2-aminoadipate [cytosol] → 2-aminoadipate 6-semialdehyde [cytosol] + L-2-aminoadipate [mitochondria]. (reversible), no gene assigned.
- glycerol [cytosol] → glycerol [mitochondria]. HMR_0446, no gene assigned.
- glycerol [mitochondria] → glycerol [cytosol]. (reversible), no gene assigned.
- CL pool [cytosol] → CL pool [mitochondria]. HMR 0587, no gene assigned.
- CL pool [mitochondria] → CL pool [cytosol]. (reversible), no gene assigned.
- 5(S)-HPETE [cytosol] → 5(S)-HPETE [mitochondria]. HMR 0962, no gene assigned.
- 5(S)-HPETE [mitochondria] → 5(S)-HPETE [cytosol]. (reversible), no gene assigned.
- 5-oxo-6-trans-LTB4 [cytosol] → 5-oxo-6-trans-LTB4 [mitochondria]. HMR_1145, no gene assigned.
- 5-oxo-6-trans-LTB4 [mitochondria] → 5-oxo-6-trans-LTB4 [cytosol]. (reversible), no gene assigned.
- 5-oxo-(6E)-12-epi-LTB4 [cytosol] → 5-oxo-(6E)-12-epi-LTB4 [mitochondria]. HMR_1187, no gene assigned.
- 5-oxo-(6E)-12-epi-LTB4 [mitochondria] → 5-oxo-(6E)-12-epi-LTB4 [cytosol]. (reversible), no gene assigned.
- 20-COOH-10,11-dihydro-LTB4 [cytosol] → 20-COOH-10,11-dihydro-LTB4 [mitochondria]. HMR 1243, no gene assigned.
- 20-COOH-10,11-dihydro-LTB4 [mitochondria] → 20-COOH-10,11-dihydro-LTB4 [cytosol]. (reversible), no gene assigned.
- HMG-CoA [cytosol] → HMG-CoA [mitochondria]. HMR_1572, no gene assigned.
- HMG-CoA [mitochondria] → HMG-CoA [cytosol]. (reversible), no gene assigned.
- 5beta-cholestan-3alpha,7alpha,12alpha-triol [cytosol] → 5beta-cholestan-3alpha,7alpha,12alpha-triol [mitochondria]. HMR_1602, no gene assigned.
- 5beta-cholestan-3alpha,7alpha,12alpha-triol [mitochondria] → 5beta-cholestan-3alpha,7alpha,12alpha-triol [cytosol]. (reversible), no gene assigned.
- cholesterol-STAR [cytosol] → cholesterol-STAR [mitochondria]. HMR_1925, no gene assigned.
- cholesterol-STAR [mitochondria] → cholesterol-STAR [cytosol]. (reversible), no gene assigned.
- pregnenolone [cytosol] → pregnenolone [mitochondria]. HMR_1936, no gene assigned.
- pregnenolone [mitochondria] → pregnenolone [cytosol]. (reversible), no gene assigned.
- H+ [cytosol] + vitamin D3 [cytosol] → H+ [mitochondria] + vitamin D3 [mitochondria]. HMR_2116, encoded by FOSL1.
- H+ [mitochondria] + vitamin D3 [mitochondria] → H+ [cytosol] + vitamin D3 [cytosol]. (reversible), encoded by FOSL1.
- 2-methyl-3-oxopropanoate [cytosol] → 2-methyl-3-oxopropanoate [mitochondria]. HMR_3762, no gene assigned.
- 2-methyl-3-oxopropanoate [mitochondria] → 2-methyl-3-oxopropanoate [cytosol]. (reversible), no gene assigned.
- aspartate [mitochondria] + glutamate [cytosol] + H+ [cytosol] → aspartate [cytosol] + glutamate [mitochondria] + H+ [mitochondria]. HMR_3825, encoded by SLC25A13 or SLC25A12.
- 3-sulfinoalanine [mitochondria] + aspartate [cytosol] → 3-sulfinoalanine [cytosol] + aspartate [mitochondria]. (reversible), encoded by SLC25A13 or SLC25A12.
- 3-sulfinoalanine [cytosol] + aspartate [mitochondria] → 3-sulfinoalanine [mitochondria] + aspartate [cytosol]. HMR_3863, encoded by SLC25A13 or SLC25A12.
- 3-sulfinoalanine [mitochondria] + glutamate [cytosol] + H+ [cytosol] → 3-sulfinoalanine [cytosol] + glutamate [mitochondria] + H+ [mitochondria]. HMR 3864, encoded by SLC25A13 or SLC25A12.
- 4-aminobutyrate [cytosol] → 4-aminobutyrate [mitochondria]. HMR_4692, no gene assigned.
- 4-aminobutyrate [mitochondria] → 4-aminobutyrate [cytosol]. (reversible), no gene assigned.
- pantetheine [cytosol] → pantetheine [mitochondria]. HMR_4720, no gene assigned.
- pantetheine [mitochondria] → pantetheine [cytosol]. (reversible), no gene assigned.
- N-pantothenoylcysteine [cytosol] → N-pantothenoylcysteine [mitochondria]. HMR_4729, no gene assigned.
- N-pantothenoylcysteine [mitochondria] → N-pantothenoylcysteine [cytosol]. (reversible), no gene assigned.
- 5-aminolevulinate [cytosol] → 5-aminolevulinate [mitochondria]. HMR_4743, no gene assigned.
- 5-aminolevulinate [mitochondria] → 5-aminolevulinate [cytosol]. (reversible), no gene assigned.
- protoporphyrin [cytosol] → protoporphyrin [mitochondria]. HMR 4756, encoded by ABCB6.
- protoporphyrin [mitochondria] → protoporphyrin [cytosol]. (reversible), encoded by ABCB6.
- heme [cytosol] → heme [mitochondria]. HMR_4760, encoded by ABCB6.
- heme [mitochondria] → heme [cytosol]. (reversible), encoded by ABCB6.
- formate [cytosol] → formate [mitochondria]. HMR_4944, encoded by SLC19A1.
- formate [mitochondria] → formate [cytosol]. (reversible), encoded by SLC19A1.
- (R)-3-hydroxybutanoate [mitochondria] + H+ [cytosol] → (R)-3-hydroxybutanoate [cytosol] + H+ [mitochondria]. HMR_5015, no gene assigned.
- (R)-3-hydroxybutanoate [cytosol] + H+ [cytosol] → (R)-3-hydroxybutanoate [mitochondria] + H+ [mitochondria]. HMR_5016, encoded by SLC16A1.
- adenosine [cytosol] → adenosine [mitochondria]. HMR_5031, encoded by SLC29A1.
- adenosine [mitochondria] → adenosine [cytosol]. (reversible), encoded by SLC29A1.
- thymidine [cytosol] → thymidine [mitochondria]. HMR_5033, encoded by SLC29A1.
- thymidine [mitochondria] → thymidine [cytosol]. (reversible), encoded by SLC29A1.
- cholesterol [lysosome] → cholesterol [mitochondria]. HMR_5046, encoded by STARD3.
- cholesterol [mitochondria] → cholesterol [lysosome]. (reversible), encoded by STARD3.
- H+ [cytosol] + tyrosine [cytosol] → H+ [mitochondria] + tyrosine [mitochondria]. HMR_5099, no gene assigned.
- H+ [mitochondria] + tyrosine [mitochondria] → H+ [cytosol] + tyrosine [cytosol]. (reversible), no gene assigned.
- H+ [cytosol] + ornithine [mitochondria] → H+ [mitochondria] + ornithine [cytosol]. HMR_5105, encoded by SLC25A15.
- H+ [cytosol] + lysine [mitochondria] + ornithine [cytosol] → H+ [mitochondria] + lysine [cytosol] + ornithine [mitochondria]. HMR_6301, encoded by SLC25A15.
- H+ [cytosol] + lysine [cytosol] + ornithine [mitochondria] → H+ [mitochondria] + lysine [mitochondria] + ornithine [cytosol]. HMR_6302, encoded by SLC25A15.
- H+ [cytosol] + lysine [mitochondria] → H+ [mitochondria] + lysine [cytosol]. HMR_6321, encoded by SLC25A15.
- arginine [mitochondria] + H+ [cytosol] + ornithine [cytosol] → arginine [cytosol] + H+ [mitochondria] + ornithine [mitochondria]. HMR_6307, encoded by SLC25A15.
- arginine [cytosol] + H+ [cytosol] + ornithine [mitochondria] → arginine [mitochondria] + H+ [mitochondria] + ornithine [cytosol]. HMR_6308, encoded by SLC25A15.
- arginine [mitochondria] + H+ [cytosol] → arginine [cytosol] + H+ [mitochondria]. HMR_6324, encoded by SLC25A15.
- arginine [cytosol] + H+ [cytosol] → arginine [mitochondria] + H+ [mitochondria]. HMR_6323, encoded by SLC25A15.
- H+ [cytosol] + histidine [mitochondria] + ornithine [cytosol] → H+ [mitochondria] + histidine [cytosol] + ornithine [mitochondria]. HMR_6314, encoded by SLC25A15.
- H+ [cytosol] + histidine [cytosol] + ornithine [mitochondria] → H+ [mitochondria] + histidine [mitochondria] + ornithine [cytosol]. HMR_6313, encoded by SLC25A15.
- citrulline [mitochondria] + H+ [cytosol] + ornithine [cytosol] → citrulline [cytosol] + H+ [mitochondria] + ornithine [mitochondria]. HMR_6317, encoded by SLC25A15.
- citrulline [cytosol] + H+ [cytosol] + ornithine [mitochondria] → citrulline [mitochondria] + H+ [mitochondria] + ornithine [cytosol]. HMR_6318, encoded by SLC25A15.
- citrulline [mitochondria] + H+ [cytosol] → citrulline [cytosol] + H+ [mitochondria]. HMR_6327, encoded by SLC25A15.
- H+ [cytosol] + leucine [cytosol] → H+ [mitochondria] + leucine [mitochondria]. HMR_5109, no gene assigned.
- H+ [mitochondria] + leucine [mitochondria] → H+ [cytosol] + leucine [cytosol]. (reversible), no gene assigned.
- apocytochrome-C [cytosol] → apocytochrome-C [mitochondria]. HMR_5227, no gene assigned.
- apocytochrome-C [mitochondria] → apocytochrome-C [cytosol]. (reversible), no gene assigned.
- acetate [cytosol] → acetate [mitochondria]. HMR_5292, encoded by SLC16A13.
- acetate [mitochondria] → acetate [cytosol]. (reversible), encoded by SLC16A13.
- dTMP [cytosol] → dTMP [mitochondria]. HMR_5304, no gene assigned.
- dTMP [mitochondria] → dTMP [cytosol]. (reversible), no gene assigned.
- 2-oxobutyrate [cytosol] + H+ [cytosol] → 2-oxobutyrate [mitochondria] + H+ [mitochondria]. HMR_5348, encoded by SLC16A6 or SLC16A3 or SLC16A1 or SLC16A4 or SLC16A5.
- 2-oxobutyrate [mitochondria] + H+ [cytosol] → 2-oxobutyrate [cytosol] + H+ [mitochondria]. HMR_5349, encoded by SLC16A6 or SLC16A3 or SLC16A1 or SLC16A4 or SLC16A5.
- H+ [cytosol] + L-lactate [cytosol] → H+ [mitochondria] + L-lactate [mitochondria]. HMR_5411, encoded by SLC16A1.
- H+ [mitochondria] + L-lactate [mitochondria] → H+ [cytosol] + L-lactate [cytosol]. (reversible), encoded by SLC16A1.
- ATP [mitochondria] + dADP [cytosol] → ATP [cytosol] + dADP [mitochondria]. HMR_6332, encoded by SLC25A19.
- dADP [mitochondria] + dCDP [cytosol] → dADP [cytosol] + dCDP [mitochondria]. HMR_7804, encoded by SLC25A19.
- ADP [mitochondria] + dADP [cytosol] → ADP [cytosol] + dADP [mitochondria]. HMR_6335, encoded by SLC25A19.
- dADP [mitochondria] + dGDP [cytosol] → dADP [cytosol] + dGDP [mitochondria]. HMR_7806, encoded by SLC25A19.
- dADP [cytosol] + dUDP [mitochondria] → dADP [mitochondria] + dUDP [cytosol]. HMR_7812, encoded by SLC25A19.
- dADP [mitochondria] + dUTP [cytosol] → dADP [cytosol] + dUTP [mitochondria]. HMR_7831, encoded by SLC25A19.
- dADP [cytosol] + dTDP [mitochondria] → dADP [mitochondria] + dTDP [cytosol]. HMR_7820, encoded by SLC25A19.
- dADP [mitochondria] + dTTP [cytosol] → dADP [cytosol] + dTTP [mitochondria]. HMR_7838, encoded by SLC25A19.
- dADP [cytosol] + dCDP [mitochondria] → dADP [mitochondria] + dCDP [cytosol]. (reversible), encoded by SLC25A19.
- dADP [mitochondria] + dCTP [cytosol] → dADP [cytosol] + dCTP [mitochondria]. HMR_7844, encoded by SLC25A19.
- dADP [cytosol] + dGDP [mitochondria] → dADP [mitochondria] + dGDP [cytosol]. (reversible), encoded by SLC25A19.
- dADP [mitochondria] + dGTP [cytosol] → dADP [cytosol] + dGTP [mitochondria]. HMR_7847, encoded by SLC25A19.
- dADP [mitochondria] + dATP [cytosol] → dADP [cytosol] + dATP [mitochondria]. HMR_7854, encoded by SLC25A19.
- dADP [mitochondria] + dUDP [cytosol] → dADP [cytosol] + dUDP [mitochondria]. (reversible), encoded by SLC25A19.
- dTDP [cytosol] + dUDP [mitochondria] → dTDP [mitochondria] + dUDP [cytosol]. HMR_7808, encoded by SLC25A19.
- dGDP [cytosol] + dTDP [mitochondria] → dGDP [mitochondria] + dTDP [cytosol]. HMR_7818, encoded by SLC25A19.
- dGDP [mitochondria] + dUTP [cytosol] → dGDP [cytosol] + dUTP [mitochondria]. HMR_7829, encoded by SLC25A19.
- ATP [mitochondria] + dGDP [cytosol] → ATP [cytosol] + dGDP [mitochondria]. HMR_6333, encoded by SLC25A19.
- dGDP [mitochondria] + dTTP [cytosol] → dGDP [cytosol] + dTTP [mitochondria]. HMR_7837, encoded by SLC25A19.
- ADP [mitochondria] + dGDP [cytosol] → ADP [cytosol] + dGDP [mitochondria]. HMR_6336, encoded by SLC25A19.
- dCTP [cytosol] + dGDP [mitochondria] → dCTP [mitochondria] + dGDP [cytosol]. HMR_7843, encoded by SLC25A19.
- dGDP [cytosol] + dUDP [mitochondria] → dGDP [mitochondria] + dUDP [cytosol]. HMR_7810, encoded by SLC25A19.
- dGDP [mitochondria] + dGTP [cytosol] → dGDP [cytosol] + dGTP [mitochondria]. HMR_7851, encoded by SLC25A19.
- dCDP [mitochondria] + dGDP [cytosol] → dCDP [cytosol] + dGDP [mitochondria]. HMR_7824, encoded by SLC25A19.
- dCDP [cytosol] + dUDP [mitochondria] → dCDP [mitochondria] + dUDP [cytosol]. HMR_7814, encoded by SLC25A19.
- dATP [cytosol] + dCDP [mitochondria] → dATP [mitochondria] + dCDP [cytosol]. HMR_7830, encoded by SLC25A19.
- dCDP [cytosol] + dTDP [mitochondria] → dCDP [mitochondria] + dTDP [cytosol]. HMR_7822, encoded by SLC25A19.
- dCDP [mitochondria] + dUTP [cytosol] → dCDP [cytosol] + dUTP [mitochondria]. HMR_7832, encoded by SLC25A19.
- ADP [mitochondria] + dCDP [cytosol] → ADP [cytosol] + dCDP [mitochondria]. HMR_7825, encoded by SLC25A19.
- dCDP [mitochondria] + dTTP [cytosol] → dCDP [cytosol] + dTTP [mitochondria]. HMR_7840, encoded by SLC25A19.
- ATP [mitochondria] + dCDP [cytosol] → ATP [cytosol] + dCDP [mitochondria]. HMR_7826, encoded by SLC25A19.
- dCDP [mitochondria] + dCTP [cytosol] → dCDP [cytosol] + dCTP [mitochondria]. HMR_7841, encoded by SLC25A19.
- dCDP [cytosol] + dGDP [mitochondria] → dCDP [mitochondria] + dGDP [cytosol]. (reversible), encoded by SLC25A19.
- dCDP [mitochondria] + dGTP [cytosol] → dCDP [cytosol] + dGTP [mitochondria]. HMR_7852, encoded by SLC25A19.
- dCDP [mitochondria] + dUDP [cytosol] → dCDP [cytosol] + dUDP [mitochondria]. (reversible), encoded by SLC25A19.
- dUDP [mitochondria] + dUTP [cytosol] → dUDP [cytosol] + dUTP [mitochondria]. HMR_7828, encoded by SLC25A19.
- ATP [mitochondria] + dUDP [cytosol] → ATP [cytosol] + dUDP [mitochondria]. HMR_6334, encoded by SLC25A19.
- dTTP [cytosol] + dUDP [mitochondria] → dTTP [mitochondria] + dUDP [cytosol]. HMR_7835, encoded by SLC25A19.
- ADP [mitochondria] + dUDP [cytosol] → ADP [cytosol] + dUDP [mitochondria]. HMR_6337, encoded by SLC25A19.
- dATP [cytosol] + dUDP [mitochondria] → dATP [mitochondria] + dUDP [cytosol]. HMR_7839, encoded by SLC25A19.
- dTDP [mitochondria] + dUDP [cytosol] → dTDP [cytosol] + dUDP [mitochondria]. (reversible), encoded by SLC25A19.
- ATP [mitochondria] + dTDP [cytosol] → ATP [cytosol] + dTDP [mitochondria]. HMR_7815, encoded by SLC25A19.
- dTDP [mitochondria] + dUTP [cytosol] → dTDP [cytosol] + dUTP [mitochondria]. HMR_7827, encoded by SLC25A19.
- ADP [mitochondria] + dTDP [cytosol] → ADP [cytosol] + dTDP [mitochondria]. HMR_7816, encoded by SLC25A19.
- dTDP [mitochondria] + dTTP [cytosol] → dTDP [cytosol] + dTTP [mitochondria]. HMR_7836, encoded by SLC25A19.
- dGDP [mitochondria] + dTDP [cytosol] → dGDP [cytosol] + dTDP [mitochondria]. (reversible), encoded by SLC25A19.
- dATP [cytosol] + dTDP [mitochondria] → dATP [mitochondria] + dTDP [cytosol]. HMR_7848, encoded by SLC25A19.
- dADP [mitochondria] + dTDP [cytosol] → dADP [cytosol] + dTDP [mitochondria]. (reversible), encoded by SLC25A19.
- dGTP [cytosol] + dTDP [mitochondria] → dGTP [mitochondria] + dTDP [cytosol]. HMR_7850, encoded by SLC25A19.
- dCDP [mitochondria] + dTDP [cytosol] → dCDP [cytosol] + dTDP [mitochondria]. (reversible), encoded by SLC25A19.
- dCTP [cytosol] + dUDP [mitochondria] → dCTP [mitochondria] + dUDP [cytosol]. HMR_7842, encoded by SLC25A19.
- dGDP [mitochondria] + dUDP [cytosol] → dGDP [cytosol] + dUDP [mitochondria]. (reversible), encoded by SLC25A19.
- dGTP [cytosol] + dUDP [mitochondria] → dGTP [mitochondria] + dUDP [cytosol]. HMR_7849, encoded by SLC25A19.
- dATP [cytosol] + dGDP [mitochondria] → dATP [mitochondria] + dGDP [cytosol]. HMR_7853, encoded by SLC25A19.
- 3-carboxy-alpha-chromanol [cytosol] → 3-carboxy-alpha-chromanol [mitochondria]. HMR_6438, no gene assigned.
- 3-carboxy-alpha-chromanol [mitochondria] → 3-carboxy-alpha-chromanol [cytosol]. (reversible), no gene assigned.
- H+ [cytosol] + thioredoxin [cytosol] → H+ [mitochondria] + thioredoxin [mitochondria]. HMR_6618, no gene assigned.
- H+ [mitochondria] + thioredoxin [mitochondria] → H+ [cytosol] + thioredoxin [cytosol]. (reversible), no gene assigned.
- H+ [cytosol] + oxidized thioredoxin [cytosol] → H+ [mitochondria] + oxidized thioredoxin [mitochondria]. HMR_6620, no gene assigned.
- H+ [mitochondria] + oxidized thioredoxin [mitochondria] → H+ [cytosol] + oxidized thioredoxin [cytosol]. (reversible), no gene assigned.
- 4-hydroxybenzoate [cytosol] → 4-hydroxybenzoate [mitochondria]. HMR_6890, no gene assigned.
- 4-hydroxybenzoate [mitochondria] → 4-hydroxybenzoate [cytosol]. (reversible), no gene assigned.
- all-trans-decaprenyl-diphosphate [cytosol] → all-trans-decaprenyl-diphosphate [mitochondria]. HMR_6902, no gene assigned.
- all-trans-decaprenyl-diphosphate [mitochondria] → all-trans-decaprenyl-diphosphate [cytosol]. (reversible), no gene assigned.
- uridine [cytosol] → uridine [mitochondria]. HMR_7719, encoded by SLC29A1.
- uridine [mitochondria] → uridine [cytosol]. (reversible), encoded by SLC29A1.
- choloyl-CoA [cytosol] + H+ [cytosol] → choloyl-CoA [mitochondria] + H+ [mitochondria]. HMR 7758, encoded by DBI.
- choloyl-CoA [mitochondria] + H+ [mitochondria] → choloyl-CoA [cytosol] + H+ [cytosol]. (reversible), encoded by DBI.
- vitamin D2 [cytosol] → vitamin D2 [mitochondria]. HMR_7995, no gene assigned.
- vitamin D2 [mitochondria] → vitamin D2 [cytosol]. (reversible), no gene assigned.
- calcidiol [cytosol] → calcidiol [mitochondria]. HMR_8009, no gene assigned.
- calcidiol [mitochondria] → calcidiol [cytosol]. (reversible), no gene assigned.
- acetaldehyde [cytosol] → acetaldehyde [mitochondria]. HMR_8356, no gene assigned.
- acetaldehyde [mitochondria] → acetaldehyde [cytosol]. (reversible), no gene assigned.
- acetone [cytosol] + H+ [cytosol] → acetone [mitochondria] + H+ [mitochondria]. HMR_8365, encoded by SLC16A1.
- acetone [mitochondria] + H+ [mitochondria] → acetone [cytosol] + H+ [cytosol]. (reversible), encoded by SLC16A1.
- O2- [cytosol] → O2- [mitochondria]. HMR_8411, no gene assigned.
- O2- [mitochondria] → O2- [cytosol]. (reversible), no gene assigned.
- dimethylglycine [cytosol] → dimethylglycine [mitochondria]. HMR_8438, no gene assigned.
- dimethylglycine [mitochondria] → dimethylglycine [cytosol]. (reversible), no gene assigned.
- lactaldehyde [cytosol] → lactaldehyde [mitochondria]. HMR 8505, no gene assigned.
- lactaldehyde [mitochondria] → lactaldehyde [cytosol]. (reversible), no gene assigned.
- (R)-S-lactoylglutathione [cytosol] → (R)-S-lactoylglutathione [mitochondria]. HMR 8510, no gene assigned.
- (R)-S-lactoylglutathione [mitochondria] → (R)-S-lactoylglutathione [cytosol]. (reversible), no gene assigned.
- D-lactate [cytosol] + H+ [cytosol] → D-lactate [mitochondria] + H+ [mitochondria]. HMR_8513, encoded by SLC16A1.
- D-lactate [mitochondria] + H+ [mitochondria] → D-lactate [cytosol] + H+ [cytosol]. (reversible), encoded by SLC16A1.
- indole-3-acetaldehyde [cytosol] → indole-3-acetaldehyde [mitochondria]. HMR_8562, no gene assigned.
- indole-3-acetaldehyde [mitochondria] → indole-3-acetaldehyde [cytosol]. (reversible), no gene assigned.
- choline [cytosol] → choline [mitochondria]. HMR_8657, no gene assigned.
- choline [mitochondria] → choline [cytosol]. (reversible), no gene assigned.
- hydroxypyruvate [cytosol] → hydroxypyruvate [mitochondria]. HMR 8776, no gene assigned.
- hydroxypyruvate [mitochondria] → hydroxypyruvate [cytosol]. (reversible), no gene assigned.
- imidazole-4-acetaldehyde [cytosol] → imidazole-4-acetaldehyde [mitochondria]. HMR_8785, no gene assigned.
- imidazole-4-acetaldehyde [mitochondria] → imidazole-4-acetaldehyde [cytosol]. (reversible), no gene assigned.
- beta-alanine [cytosol] → beta-alanine [mitochondria]. HMR_4953, no gene assigned.
- beta-alanine [mitochondria] → beta-alanine [cytosol]. (reversible), no gene assigned.

Genes: SLC25A21, FOSL1, SLC25A20, SLC22A5, SLC25A13, SLC25A12, SLC25A10, ABCB6, SLC25A11, SLC25A16, MPC1, MPC2, SLC19A1, SLC25A1, SLC16A1, SLC29A1, SLC25A3, STARD3, SLC25A15, SLC25A22, SLC16A13, SLC16A6, SLC16A3, SLC16A4, SLC16A5, SLC25A37, SLC25A28, SLC25A5, SLC25A4, SLC25A6, SLC25A19, SLC25A14, SLC25A27, UCP2, DBI, SLC25A26